A KEGG organism pathway
Organism: Bifidobacterium longum subsp. longum F8 (Prokaryotes > Bacteria > Actinomycetota > Bifidobacterium)
Genes are placed on KEGG's reference pathway by orthology. The organism may not use every step.

[Reactions]
  Acetoacetyl-[acp] => (3R)-3-Hydroxybutanoyl-[acyl-carrier protein]. (3R)-3-Hydroxybutanoyl-[acyl-carrier protein] + NADP+ <=> Acetoacetyl-[acp] + NADPH + H+ (R04533, EC 1.1.1.100). Catalysed by 3-oxoacyl-[acyl-carrier protein] reductase: BIL_18180.
  3-Oxohexanoyl-[acp] => (3R)-3-Hydroxyhexanoyl-[acyl-carrier protein]. (3R)-3-Hydroxyhexanoyl-[acyl-carrier protein] + NADP+ <=> 3-Oxohexanoyl-[acp] + NADPH + H+ (R04953, EC 1.1.1.100). Catalysed by 3-oxoacyl-[acyl-carrier protein] reductase: BIL_18180.
  3-Oxooctanoyl-[acp] => (3R)-3-Hydroxyoctanoyl-[acyl-carrier protein]. (3R)-3-Hydroxyoctanoyl-[acyl-carrier protein] + NADP+ <=> 3-Oxooctanoyl-[acp] + NADPH + H+ (R04536, EC 1.1.1.100). Catalysed by 3-oxoacyl-[acyl-carrier protein] reductase: BIL_18180.
  3-Oxodecanoyl-[acp] => (3R)-3-Hydroxydecanoyl-[acyl-carrier protein]. (3R)-3-Hydroxydecanoyl-[acyl-carrier protein] + NADP+ <=> 3-Oxodecanoyl-[acp] + NADPH (R04534, EC 1.1.1.100). Catalysed by 3-oxoacyl-[acyl-carrier protein] reductase: BIL_18180.
  3-Oxododecanoyl-[acp] => (3R)-3-Hydroxydodecanoyl-[acyl-carrier protein]. (3R)-3-Hydroxydodecanoyl-[acyl-carrier protein] + NADP+ <=> 3-Oxododecanoyl-[acp] + NADPH + H+ (R04964, EC 1.1.1.100). Catalysed by 3-oxoacyl-[acyl-carrier protein] reductase: BIL_18180.
  3-Oxotetradecanoyl-[acp] => (3R)-3-Hydroxytetradecanoyl-[acyl-carrier protein]. (3R)-3-Hydroxytetradecanoyl-[acyl-carrier protein] + NADP+ <=> 3-Oxotetradecanoyl-[acp] + NADPH + H+ (R04566, EC 1.1.1.100). Catalysed by 3-oxoacyl-[acyl-carrier protein] reductase: BIL_18180.
  3-Oxohexadecanoyl-[acp] => (3R)-3-Hydroxypalmitoyl-[acyl-carrier protein]. (3R)-3-Hydroxypalmitoyl-[acyl-carrier protein] + NADP+ <=> 3-Oxohexadecanoyl-[acp] + NADPH + H+ (R04543, EC 1.1.1.100). Catalysed by 3-oxoacyl-[acyl-carrier protein] reductase: BIL_18180.
  Acetyl-CoA => Malonyl-CoA. ATP + Acetyl-CoA + HCO3- <=> ADP + Orthophosphate + Malonyl-CoA (R00742, EC 6.4.1.2). Catalysed by acetyl-CoA/propionyl-CoA/long-chain acyl-CoA carboxylase, biotin carboxylase, biotin carboxyl carrier protein: BIL_04900.
  Hexadecanoic acid => Palmitoyl-CoA. ATP + Hexadecanoic acid + CoA <=> AMP + Palmitoyl-CoA + Diphosphate (R01280, EC 6.2.1.3). Catalysed by long-chain-fatty-acid---CoA ligase: BIL_02330, BIL_08970, BIL_15220.
  3-Oxostearoyl-[acp] => (3R)-3-Hydroxyoctadecanoyl-[acyl-carrier protein]. 3-Oxostearoyl-[acp] + NADPH + H+ <=> (3R)-3-Hydroxyoctadecanoyl-[acyl-carrier protein] + NADP+ (R07763, EC 1.1.1.100). Catalysed by 3-oxoacyl-[acyl-carrier protein] reductase: BIL_18180.

The pathway described above: Fatty acid metabolism - Bifidobacterium longum subsp. longum F8
KEGG pathway blg01212
Class: Pathway map

[Modules complete in this genome]
  beta-Oxidation, acyl-CoA synthesis (M00086)
